L-lysine degradation X in an organism or community that the file does not name
Subsystem of ec042 (PaulineGHG/aucomana), a genome-scale metabolic model of an organism or community that the file does not name. It holds 3 reactions and 7 genes.

- L-lysine + H+ => cadaverine + CO2 in the cytosol. lysine decarboxylase, inducible, encoded by (EC042_4497) or (EC042_0184).
- cadaverine + 2-oxoglutarate <=> 5-aminopentanal + glutamate in the cytosol. putrescine aminotransferase, encoded by EC042_3366.
- 5-aminopentanal + NAD+ + H2O => 5-aminopentanoate + 2 H+ + NADH in the cytosol. gamma-aminobutyraldehyde dehydrogenase, encoded by (EC042_0345) or (EC042_2857) or (EC042_1572) or (EC042_1428).

Genes: EC042_4497, EC042_0184, EC042_3366, EC042_0345, EC042_2857, EC042_1572, EC042_1428